A KEGG organism pathway
Organism: Staphylococcus epidermidis PM221 (Prokaryotes > Bacteria > Bacilli > Staphylococcus)
The steps and any description are KEGG's general ones. This genome's genes are matched to them by orthology.

## Genes
* SEB_01809: DNA-directed RNA polymerase alpha subunit [K03040; EC 2.7.7.6]
* SEB_00228: DNA-directed RNA polymerase beta subunit [K03043; EC 2.7.7.6]
* SEB_00229: DNA-directed RNA polymerase beta' subunit [K03046; EC 2.7.7.6]
* SEB_01737: DNA-directed RNA polymerase delta subunit [K03048]
* SEB_00866: DNA-directed RNA polymerase omega subunit [K03060; EC 2.7.7.6]

This pathway is RNA polymerase - Staphylococcus epidermidis PM221.
KEGG pathway sepp03020
Class: Genetic Information Processing > Transcription
